Reactions with no subsystem in Granulosicoccus antarcticus IMCC3135 (part 2 of 2)
Subsystem of KBase model GCF_002215215.1, a genome-scale metabolic model of Granulosicoccus antarcticus IMCC3135. It holds 223 reactions and 276 genes.

113. 8-methyl-decanoyl-ACP:malonyl-[acyl-carrier-protein] C-acyltransferase (decarboxylating) (rxn05371_c0), EC 2.3.1.0
   Malonyl-acyl-carrierprotein- + 8-methyl-decanoyl-ACP -> CO2 + ACP + 10-methyl-3-oxo-dodecanoyl-ACP  (cytosol)
   Genes: IMCC3135_RS21555 and IMCC3135_RS23700

114. 10-methyl-3-oxo-dodecanoyl-ACP:NADP+ oxidoreductase (rxn05372_c0), EC 1.1.1.0
   NADPH + H+ + 10-methyl-3-oxo-dodecanoyl-ACP <-> NADP + 10-methyl-3-hydroxy-dodecanoyl-ACP  (cytosol)
   Genes: IMCC3135_RS16475 and IMCC3135_RS00345 and IMCC3135_RS16435 and IMCC3135_RS09640 and IMCC3135_RS23710 and IMCC3135_RS10640 and IMCC3135_RS21075 and IMCC3135_RS22885 and IMCC3135_RS13185 and IMCC3135_RS13835 and IMCC3135_RS15935 and IMCC3135_RS07135 and IMCC3135_RS15350 and IMCC3135_RS16565 and IMCC3135_RS19505 and IMCC3135_RS06830 and IMCC3135_RS30790 and IMCC3135_RS25730 and IMCC3135_RS03925 and IMCC3135_RS02325

115. 10-methyl-3-hydroxy-dodecanoyl-ACP hydro-lyase (rxn05373_c0), EC 4.2.1.0
   10-methyl-3-hydroxy-dodecanoyl-ACP -> H2O + 10-methyl-trans-dodec-2-enoyl-ACP  (cytosol)

116. 10-methyl-trans-dodec-2-enoyl-ACP:NAD+ oxidoreductase (A-specific) (rxn05436_c0), EC 1.3.1.0
   NADH + H+ + 10-methyl-trans-dodec-2-enoyl-ACP -> NAD + 10-methyl-dodecanoyl-ACP  (cytosol)
   Genes: IMCC3135_RS25260 and IMCC3135_RS23175

117. 10-methyl-dodecanoyl-ACP:malonyl-[acyl-carrier-protein] C-acyltransferase (decarboxylating) (rxn05375_c0), EC 2.3.1.0
   Malonyl-acyl-carrierprotein- + 10-methyl-dodecanoyl-ACP -> CO2 + ACP + 12-methyl-3-oxo-tetra-decanoyl-ACP  (cytosol)
   Genes: IMCC3135_RS21555 and IMCC3135_RS23700

118. 12-methyl-3-oxo-tetra-decanoyl-ACP:NADP+ oxidoreductase (rxn05376_c0), EC 1.1.1.0
   NADPH + H+ + 12-methyl-3-oxo-tetra-decanoyl-ACP <-> NADP + 12-methyl-3-hydroxy-tetra-decanoyl-ACP  (cytosol)
   Genes: IMCC3135_RS16475 and IMCC3135_RS00345 and IMCC3135_RS16435 and IMCC3135_RS09640 and IMCC3135_RS23710 and IMCC3135_RS10640 and IMCC3135_RS21075 and IMCC3135_RS22885 and IMCC3135_RS13185 and IMCC3135_RS06830 and IMCC3135_RS15935 and IMCC3135_RS07135 and IMCC3135_RS13835 and IMCC3135_RS16565 and IMCC3135_RS19505 and IMCC3135_RS30790 and IMCC3135_RS15350 and IMCC3135_RS25730 and IMCC3135_RS02325 and IMCC3135_RS03925

119. 12-methyl-3-hydroxy-tetra-decanoyl-ACP hydro-lyase (rxn05377_c0), EC 4.2.1.0
   12-methyl-3-hydroxy-tetra-decanoyl-ACP -> H2O + 12-methyl-trans-tetra-dec-2-enoyl-ACP  (cytosol)

120. 12-methyl-trans-tetra-dec-2-enoyl-ACP:NAD+ oxidoreductase (A-specific) (rxn05437_c0), EC 1.3.1.0
   NADH + H+ + 12-methyl-trans-tetra-dec-2-enoyl-ACP -> NAD + 12-methyl-tetra-decanoyl-ACP  (cytosol)
   Genes: IMCC3135_RS25260 and IMCC3135_RS23175

121. 12-methyl-tetra-decanoyl-ACP:malonyl-[acyl-carrier-protein] C-acyltransferase (decarboxylating) (rxn05379_c0), EC 2.3.1.0
   Malonyl-acyl-carrierprotein- + 12-methyl-tetra-decanoyl-ACP -> CO2 + ACP + 14-methyl-3-oxo-hexa-decanoyl-ACP  (cytosol)
   Genes: IMCC3135_RS21555 and IMCC3135_RS23700

122. 14-methyl-3-oxo-hexa-decanoyl-ACP:NADP+ oxidoreductase (rxn05380_c0), EC 1.1.1.0
   NADPH + H+ + 14-methyl-3-oxo-hexa-decanoyl-ACP <-> NADP + 14-methyl-3-hydroxy-hexa-decanoyl-ACP  (cytosol)
   Genes: IMCC3135_RS16475 and IMCC3135_RS00345 and IMCC3135_RS16435 and IMCC3135_RS09640 and IMCC3135_RS23710 and IMCC3135_RS10640 and IMCC3135_RS21075 and IMCC3135_RS22885 and IMCC3135_RS13185 and IMCC3135_RS13835 and IMCC3135_RS15935 and IMCC3135_RS07135 and IMCC3135_RS15350 and IMCC3135_RS16565 and IMCC3135_RS19505 and IMCC3135_RS06830 and IMCC3135_RS30790 and IMCC3135_RS25730 and IMCC3135_RS03925 and IMCC3135_RS02325

123. 14-methyl-3-hydroxy-hexa-decanoyl-ACP hydro-lyase (rxn05381_c0), EC 4.2.1.0
   14-methyl-3-hydroxy-hexa-decanoyl-ACP -> H2O + 14-methyl-trans-hexa-dec-2-enoyl-ACP  (cytosol)

124. 14-methyl-trans-hexa-dec-2-enoyl-ACP:NAD+ oxidoreductase (A-specific) (rxn05438_c0), EC 1.3.1.0
   NADH + H+ + 14-methyl-trans-hexa-dec-2-enoyl-ACP -> NAD + 14-methyl-hexa-decanoyl-ACP  (cytosol)
   Genes: IMCC3135_RS25260 and IMCC3135_RS23175

125. anteisoheptadecanoyl-lipoteichoic acid synthesis (n=24), linked, N-acetylglucosamine substituted (rxn10311_c0), EC 2.7.8.-
   24 UDP-N-acetylglucosamine + Anteisoheptadecanoyllipoteichoic acid (n=24), linked, unsubstituted <-> 24 UDP + Anteisoheptadecanoyllipoteichoic acid (n=24), linked, N-acetyl-D-glucosamine  (cytosol)
   Genes: IMCC3135_RS22025

126. citrate hydroxymutase (rxn00973_c0), EC 4.2.1.3
   Citrate <-> Isocitrate  (cytosol)
   Genes: IMCC3135_RS24305 and IMCC3135_RS03710 and IMCC3135_RS27925

127. DNA replication (rxn13783_c0)
   -> DNA replication  (cytosol)
   Genes: IMCC3135_RS04680 and IMCC3135_RS00005 and IMCC3135_RS23725 and IMCC3135_RS23685 and IMCC3135_RS23735 and IMCC3135_RS11300 and IMCC3135_RS00140 and IMCC3135_RS25555 and IMCC3135_RS21765 and IMCC3135_RS03680 and IMCC3135_RS01435 and IMCC3135_RS00020 and IMCC3135_RS06250 and IMCC3135_RS25685 and IMCC3135_RS00010 and IMCC3135_RS23525 and IMCC3135_RS05005 and IMCC3135_RS29845 and IMCC3135_RS10000 and IMCC3135_RS06670 and IMCC3135_RS26040

128. rxn12008 (rxn12008_c0), EC 2.5.1.-
   Isopentenyldiphosphate + all-trans-Heptaprenyl diphosphate -> PPi + H+ + Farnesylfarnesylgeraniol  (cytosol)
   Genes: IMCC3135_RS01665

129. aminopeptidase (rxn12637_c0), EC 3.4.13.18
   H2O + gly-asp-L <-> Glycine + L-Aspartate  (cytosol)
   Genes: (IMCC3135_RS26160 and IMCC3135_RS25245) or IMCC3135_RS24650 or IMCC3135_RS00825 or IMCC3135_RS32815 or IMCC3135_RS13195 or (IMCC3135_RS14135 and IMCC3135_RS13195)

130. Gly-Phe aminopeptidase (rxn12846_c0), EC 3.4.11.2
   H2O + Gly-Phe <-> Glycine + L-Phenylalanine  (cytosol)
   Genes: (IMCC3135_RS26160 and IMCC3135_RS25245) or IMCC3135_RS24650 or IMCC3135_RS00825 or IMCC3135_RS32815 or IMCC3135_RS13195 or (IMCC3135_RS14135 and IMCC3135_RS13195)

131. aminopeptidase (rxn12641_c0), EC 3.4.13.18
   H2O + L-alanylglycine <-> Glycine + L-Alanine  (cytosol)
   Genes: (IMCC3135_RS26160 and IMCC3135_RS25245) or IMCC3135_RS24650 or IMCC3135_RS00825 or IMCC3135_RS32815 or IMCC3135_RS13195 or (IMCC3135_RS14135 and IMCC3135_RS13195)

132. Gly-Try aminopeptidase (rxn12847_c0), EC 3.4.11.2
   H2O + Gly-Tyr <-> Glycine + L-Tyrosine  (cytosol)
   Genes: (IMCC3135_RS26160 and IMCC3135_RS25245) or IMCC3135_RS24650 or IMCC3135_RS00825 or IMCC3135_RS32815 or IMCC3135_RS13195 or (IMCC3135_RS14135 and IMCC3135_RS13195)

133. aminopeptidase (rxn12646_c0), EC 3.4.13.18
   H2O + Gly-Gln <-> Glycine + L-Glutamine  (cytosol)
   Genes: (IMCC3135_RS26160 and IMCC3135_RS25245) or IMCC3135_RS24650 or IMCC3135_RS00825 or IMCC3135_RS32815 or IMCC3135_RS13195 or (IMCC3135_RS14135 and IMCC3135_RS13195)

134. Gly-Cys aminopeptidase (rxn12844_c0), EC 3.4.11.2
   H2O + Gly-Cys <-> Glycine + L-Cysteine  (cytosol)
   Genes: (IMCC3135_RS26160 and IMCC3135_RS25245) or IMCC3135_RS24650 or IMCC3135_RS00825 or IMCC3135_RS32815 or IMCC3135_RS13195 or (IMCC3135_RS14135 and IMCC3135_RS13195)

135. methionyl aminopeptidase (rxn12634_c0)
   H2O + gly-glu-L <-> L-Glutamate + Glycine  (cytosol)
   Genes: (IMCC3135_RS26160 and IMCC3135_RS25245) or IMCC3135_RS24650 or IMCC3135_RS00825 or IMCC3135_RS32815 or IMCC3135_RS13195 or (IMCC3135_RS14135 and IMCC3135_RS13195)

136. 10-Formyltetrahydrofolate:L-glutamate ligase (ADP-forming) (rxn01210_c0), EC 6.3.2.12, 6.3.2.17
   ATP + L-Glutamate + 10-Formyltetrahydrofolate -> ADP + Phosphate + H+ + 10-Formyl-THF-L-glutamate  (cytosol)
   Genes: IMCC3135_RS26095

137. methionyl aminopeptidase (rxn12640_c0)
   H2O + ala-L-glu-L <-> L-Glutamate + L-Alanine  (cytosol)
   Genes: (IMCC3135_RS26160 and IMCC3135_RS25245) or IMCC3135_RS24650 or IMCC3135_RS00825 or IMCC3135_RS32815 or IMCC3135_RS13195 or (IMCC3135_RS14135 and IMCC3135_RS13195)

138. 4-Hydroxy-L-glutamate:2-oxoglutarate aminotransferase (rxn02339_c0), EC 2.6.1.23
   2-Oxoglutarate + 4-Hydroxy-L-glutamate <-> L-Glutamate + 4-Hydroxy-2-oxoglutarate  (cytosol)
   Genes: IMCC3135_RS23310 and IMCC3135_RS23970 and IMCC3135_RS27590 and IMCC3135_RS04210 and IMCC3135_RS11800 and IMCC3135_RS32130 and IMCC3135_RS21225 and IMCC3135_RS18245 and IMCC3135_RS09535 and IMCC3135_RS05610 and IMCC3135_RS07160 and IMCC3135_RS14895

139. gamma-glutamyltranspeptidase family protein (rxn02792_c0), EC 2.3.2.2
   L-Glutamate + H+ + L-3-Cyanoalanine -> H2O + CO2 + gamma-Glutamyl-3-aminopropiononitrile  (cytosol)
   Genes: IMCC3135_RS13295 and IMCC3135_RS03275 and IMCC3135_RS02535 and IMCC3135_RS18270

140. methionyl aminopeptidase (rxn12644_c0)
   H2O + ala-L-Thr-L <-> L-Alanine + L-Threonine  (cytosol)
   Genes: (IMCC3135_RS26160 and IMCC3135_RS25245) or IMCC3135_RS24650 or IMCC3135_RS00825 or IMCC3135_RS32815 or IMCC3135_RS13195 or (IMCC3135_RS14135 and IMCC3135_RS13195)

141. aminopeptidase (rxn12639_c0), EC 3.4.13.18
   H2O + Ala-Gln <-> L-Alanine + L-Glutamine  (cytosol)
   Genes: (IMCC3135_RS26160 and IMCC3135_RS25245) or IMCC3135_RS24650 or IMCC3135_RS00825 or IMCC3135_RS32815 or IMCC3135_RS13195 or (IMCC3135_RS14135 and IMCC3135_RS13195)

142. aminopeptidase (rxn12633_c0), EC 3.4.13.18
   H2O + ala-L-asp-L <-> L-Alanine + L-Aspartate  (cytosol)
   Genes: (IMCC3135_RS26160 and IMCC3135_RS25245) or IMCC3135_RS24650 or IMCC3135_RS00825 or IMCC3135_RS32815 or IMCC3135_RS13195 or (IMCC3135_RS14135 and IMCC3135_RS13195)

143. aminopeptidase (rxn12642_c0), EC 3.4.13.18
   H2O + Ala-His <-> L-Alanine + L-Histidine  (cytosol)
   Genes: (IMCC3135_RS26160 and IMCC3135_RS25245) or IMCC3135_RS24650 or IMCC3135_RS00825 or IMCC3135_RS32815 or IMCC3135_RS13195 or (IMCC3135_RS14135 and IMCC3135_RS13195)

144. methionyl aminopeptidase (rxn12636_c0)
   H2O + H+ + met-L-ala-L <-> L-Alanine + L-Methionine  (cytosol)
   Genes: (IMCC3135_RS26160 and IMCC3135_RS25245) or IMCC3135_RS24650 or IMCC3135_RS00825 or IMCC3135_RS32815 or IMCC3135_RS13195 or (IMCC3135_RS14135 and IMCC3135_RS13195)

145. aminopeptidase (rxn12635_c0), EC 3.4.13.18
   H2O + Gly-Met <-> Glycine + L-Methionine  (cytosol)
   Genes: (IMCC3135_RS26160 and IMCC3135_RS25245) or IMCC3135_RS24650 or IMCC3135_RS00825 or IMCC3135_RS32815 or IMCC3135_RS13195 or (IMCC3135_RS14135 and IMCC3135_RS13195)

146. Gly-Leu aminopeptidase (rxn12845_c0), EC 3.4.11.2
   H2O + Gly-Leu <-> Glycine + L-Leucine  (cytosol)
   Genes: (IMCC3135_RS26160 and IMCC3135_RS25245) or IMCC3135_RS24650 or IMCC3135_RS00825 or IMCC3135_RS32815 or IMCC3135_RS13195 or (IMCC3135_RS14135 and IMCC3135_RS13195)

147. methionyl aminopeptidase (rxn12645_c0)
   H2O + gly-asn-L <-> Glycine + L-Asparagine  (cytosol)
   Genes: (IMCC3135_RS26160 and IMCC3135_RS25245) or IMCC3135_RS24650 or IMCC3135_RS00825 or IMCC3135_RS32815 or IMCC3135_RS13195 or (IMCC3135_RS14135 and IMCC3135_RS13195)

148. 2-Acetolactate carboxy-lyase (rxn02113_c0), EC 4.1.1.5
   H+ + ALCTT -> CO2 + ACTN  (cytosol)
   Genes: IMCC3135_RS28080 and IMCC3135_RS15485

149. NAD kinase (dTTP) (rxn10060_c0), EC 2.7.1.23
   NAD + TTP <-> NADP + H+ + dTDP  (cytosol)
   Genes: IMCC3135_RS11700

150. palmitoyl-lipoteichoic acid synthesis (n=24), linked, N-acetylglucosamine substituted (rxn10307_c0), EC 2.7.8.-
   24 UDP-N-acetylglucosamine + Palmitoyllipoteichoic acid (n=24), linked, unsubstituted <-> 24 UDP + Palmitoyllipoteichoic acid (n=24), linked, N-acetyl-D-glucosamine  (cytosol)
   Genes: IMCC3135_RS22025

151. methionyl aminopeptidase (rxn12638_c0)
   H2O + gly-pro-L -> Glycine + L-Proline  (cytosol)
   Genes: (IMCC3135_RS26160 and IMCC3135_RS25245) or IMCC3135_RS24650 or IMCC3135_RS00825 or IMCC3135_RS32815 or IMCC3135_RS13195 or (IMCC3135_RS14135 and IMCC3135_RS13195)

152. (S)-2-methylbutanoyl-CoA:oxygen 2,3-oxidoreductase (rxn02268_c0), EC 1.3.99.2
   O2 + 2 2-Methylbutyryl-CoA -> 2 H2O + 2 Tiglyl-CoA  (cytosol)
   Genes: IMCC3135_RS13840 and IMCC3135_RS23105 and IMCC3135_RS16560 and IMCC3135_RS12585

153. FACOAL150(anteiso) (rxn05248_c0), EC 6.2.1.3
   ATP + CoA + fa4 -> PPi + AMP + fa4coa  (cytosol)
   Genes: IMCC3135_RS16585 and IMCC3135_RS17135 and IMCC3135_RS23345 and IMCC3135_RS21735 and IMCC3135_RS03555 and IMCC3135_RS03485 and IMCC3135_RS18985 and IMCC3135_RS12270 and IMCC3135_RS19845 and IMCC3135_RS24175 and IMCC3135_RS15085 and IMCC3135_RS32785 and IMCC3135_RS22785

154. anteisopentadecanoyl-lipoteichoic acid synthesis (n=24), linked, N-acetylglucosamine substituted (rxn10314_c0), EC 2.7.8.-
   24 UDP-N-acetylglucosamine + Anteisopentadecanoyllipoteichoic acid (n=24), linked, unsubstituted <-> 24 UDP + Anteisopentadecanoyllipoteichoic acid (n=24), linked, N-acetyl-D-glucosamine  (cytosol)
   Genes: IMCC3135_RS22025

155. NCAIR synthetase and NCAIR mutase (rxn05229_c0)
   ATP + H2CO3 + AIR -> ADP + Phosphate + H+ + 5'-Phosphoribosyl-4-carboxy-5-aminoimidazole  (cytosol)
   Genes: IMCC3135_RS07380 and IMCC3135_RS07385

156. 14-methyl-trans-pentadec-2-enoyl-ACP:NAD+ oxidoreductase (A-specific) (rxn05450_c0), EC 1.3.1.0
   NADH + H+ + 14-methyl-trans-pentadec-2-enoyl-ACP -> NAD + 14-methyl-pentadecanoyl-ACP  (cytosol)
   Genes: IMCC3135_RS25260 and IMCC3135_RS23175

157. Acetyl-CoA:carbon-dioxide ligase (ADP-forming) (rxn06673_c0), EC 6.4.1.2
   Acetyl-CoA + Carboxybiotin-carboxyl-carrier protein -> Malonyl-CoA + Holo-[carboxylase]  (cytosol)
   Genes: IMCC3135_RS23520 and IMCC3135_RS26100

158. 10-methyl-trans-undec-2-enoyl-ACP:NAD+ oxidoreductase (A-specific) (rxn05448_c0), EC 1.3.1.0
   NADH + H+ + 10-methyl-trans-undec-2-enoyl-ACP -> NAD + 10-methyl-undecanoyl-ACP  (cytosol)
   Genes: IMCC3135_RS25260 and IMCC3135_RS23175

159. 10-methyl-undecanoyl-ACP:malonyl-[acyl-carrier-protein] C-acyltransferase (decarboxylating) (rxn05425_c0), EC 2.3.1.0
   Malonyl-acyl-carrierprotein- + 10-methyl-undecanoyl-ACP -> CO2 + ACP + 12-methyl-3-oxo-tridecanoyl-ACP  (cytosol)
   Genes: IMCC3135_RS21555 and IMCC3135_RS23700

160. 12-methyl-3-oxo-tridecanoyl-ACP:NADP+ oxidoreductase (rxn05426_c0), EC 1.1.1.0
   NADPH + H+ + 12-methyl-3-oxo-tridecanoyl-ACP <-> NADP + 12-methyl-3-hydroxy-tridecanoyl-ACP  (cytosol)
   Genes: IMCC3135_RS16475 and IMCC3135_RS00345 and IMCC3135_RS16435 and IMCC3135_RS09640 and IMCC3135_RS23710 and IMCC3135_RS10640 and IMCC3135_RS21075 and IMCC3135_RS22885 and IMCC3135_RS13835 and IMCC3135_RS06830 and IMCC3135_RS13185 and IMCC3135_RS07135 and IMCC3135_RS15935 and IMCC3135_RS16565 and IMCC3135_RS19505 and IMCC3135_RS30790 and IMCC3135_RS25730 and IMCC3135_RS15350 and IMCC3135_RS02325 and IMCC3135_RS03925

161. 6-methyl-trans-hept-2-enoyl-ACP:NAD+ oxidoreductase (A-specific) (rxn05446_c0), EC 1.3.1.0
   NADH + H+ + 6-methyl-trans-hept-2-enoyl-ACP -> NAD + 6-methyl-heptanoyl-ACP  (cytosol)
   Genes: IMCC3135_RS25260 and IMCC3135_RS23175

162. 6-methyl-heptanoyl-ACP:malonyl-[acyl-carrier-protein] C-acyltransferase (decarboxylating) (rxn05417_c0), EC 2.3.1.0
   Malonyl-acyl-carrierprotein- + 6-methyl-heptanoyl-ACP -> CO2 + ACP + 8-methyl-3-oxo-nonanoyl-ACP  (cytosol)
   Genes: IMCC3135_RS21555 and IMCC3135_RS23700

163. 8-methyl-3-oxo-nonanoyl-ACP:NADP+ oxidoreductase (rxn05418_c0), EC 1.1.1.0
   NADPH + H+ + 8-methyl-3-oxo-nonanoyl-ACP <-> NADP + 8-methyl-3-hydroxy-nonanoyl-ACP  (cytosol)
   Genes: IMCC3135_RS16475 and IMCC3135_RS00345 and IMCC3135_RS16435 and IMCC3135_RS09640 and IMCC3135_RS23710 and IMCC3135_RS10640 and IMCC3135_RS21075 and IMCC3135_RS22885 and IMCC3135_RS13835 and IMCC3135_RS06830 and IMCC3135_RS13185 and IMCC3135_RS07135 and IMCC3135_RS15935 and IMCC3135_RS16565 and IMCC3135_RS19505 and IMCC3135_RS30790 and IMCC3135_RS25730 and IMCC3135_RS15350 and IMCC3135_RS02325 and IMCC3135_RS03925

164. guanylate kinase (GMP:dATP) (rxn09562_c0)
   H+ + dATP + GMP <-> GDP + dADP  (cytosol)
   Genes: IMCC3135_RS32715

165. RNA transcription (rxn13784_c0)
   -> RNA transcription  (cytosol)
   Genes: IMCC3135_RS33820 and IMCC3135_RS29385 and IMCC3135_RS11045 and IMCC3135_RS08205 and IMCC3135_RS08210 and IMCC3135_RS08685 and IMCC3135_RS07350 and IMCC3135_RS05290 and IMCC3135_RS24870 and IMCC3135_RS21630

166. Ferrocytochrome-c:oxygen oxidoreductase (rxn00058_c0), EC 1.7.2.1, 1.9.3.1
   O2 + 4 H+ + 4 Cytochrome c2+ <-> 2 H2O + 4 Cytochrome c3+  (cytosol)
   Genes: IMCC3135_RS05120 or IMCC3135_RS29495 or IMCC3135_RS05125 or IMCC3135_RS29500 or IMCC3135_RS29505 or IMCC3135_RS29510 or IMCC3135_RS05140

167. aldehyde dehydrogenase (aminoacetaldehyde, NAD) (rxn05735_c0)
   H2O + NAD + Aminoacetaldehyde -> NADH + Glycine + 2 H+  (cytosol)
   Genes: IMCC3135_RS21375 and IMCC3135_RS16580 and IMCC3135_RS19625 and IMCC3135_RS22790 and IMCC3135_RS04040 and IMCC3135_RS13980 and IMCC3135_RS04590 and IMCC3135_RS09040 and IMCC3135_RS15755 and IMCC3135_RS12780 and IMCC3135_RS30495 and IMCC3135_RS30210 and IMCC3135_RS15465 and IMCC3135_RS17100 and IMCC3135_RS07210 and IMCC3135_RS02470

168. aminopeptidase (rxn12643_c0), EC 3.4.13.18
   H2O + Ala-Leu -> L-Alanine + L-Leucine  (cytosol)
   Genes: (IMCC3135_RS26160 and IMCC3135_RS25245) or IMCC3135_RS24650 or IMCC3135_RS00825 or IMCC3135_RS32815 or IMCC3135_RS13195 or (IMCC3135_RS14135 and IMCC3135_RS13195)

169. FACOAL170(anteiso) (rxn05251_c0), EC 6.2.1.3
   ATP + CoA + fa12 -> PPi + AMP + fa12coa  (cytosol)
   Genes: IMCC3135_RS16585 and IMCC3135_RS17135 and IMCC3135_RS23345 and IMCC3135_RS21735 and IMCC3135_RS03485 and IMCC3135_RS12270 and IMCC3135_RS18985 and IMCC3135_RS19845 and IMCC3135_RS03555 and IMCC3135_RS24175 and IMCC3135_RS15085 and IMCC3135_RS32785 and IMCC3135_RS22785

170. 2-octaprenyl-6-methoxyphenol hydroxylase (rxn12224_c0)
   O2 + 2-Octaprenyl-6-methoxyphenol -> H2O + 2-Octaprenyl-6-methoxy-1,4-benzoquinone  (cytosol)
   Genes: IMCC3135_RS29285

171. Protein biosynthesis (rxn13782_c0)
   -> Protein biosynthesis  (cytosol)
   Genes: IMCC3135_RS28660 and IMCC3135_RS08565 and IMCC3135_RS29380 and IMCC3135_RS24660 and IMCC3135_RS08570 and IMCC3135_RS07820 and IMCC3135_RS05095 and IMCC3135_RS09005 and IMCC3135_RS29395 and IMCC3135_RS08590 and IMCC3135_RS24370 and IMCC3135_RS01510 and IMCC3135_RS08200 and IMCC3135_RS08190 and IMCC3135_RS24360 and IMCC3135_RS08635 and IMCC3135_RS08585 and IMCC3135_RS08665 and IMCC3135_RS08630 and IMCC3135_RS08560 and IMCC3135_RS08440 and IMCC3135_RS01645 and IMCC3135_RS08645 and IMCC3135_RS08690 and IMCC3135_RS08075 and IMCC3135_RS11730 and IMCC3135_RS05250 and IMCC3135_RS05255 and IMCC3135_RS02550 and IMCC3135_RS24365 and IMCC3135_RS08625 and IMCC3135_RS04825 and IMCC3135_RS08605 and IMCC3135_RS08620 and IMCC3135_RS24180 and IMCC3135_RS24720 and IMCC3135_RS07815 and IMCC3135_RS10455 and IMCC3135_RS24385 and IMCC3135_RS00580 and IMCC3135_RS06070 and IMCC3135_RS27325 and IMCC3135_RS33825 and IMCC3135_RS08575 and IMCC3135_RS01440 and IMCC3135_RS06690 and IMCC3135_RS08195 and IMCC3135_RS08580 and IMCC3135_RS08670 and IMCC3135_RS01640 and IMCC3135_RS23515 and IMCC3135_RS10450 and IMCC3135_RS11065 and IMCC3135_RS08650 and IMCC3135_RS01690 and IMCC3135_RS10445 and IMCC3135_RS26510 and IMCC3135_RS25240 and IMCC3135_RS04685 and IMCC3135_RS08460 and IMCC3135_RS24735 and IMCC3135_RS21565 and IMCC3135_RS21590 and IMCC3135_RS24375 and IMCC3135_RS15850 and IMCC3135_RS23765 and IMCC3135_RS08595 and IMCC3135_RS08615 and IMCC3135_RS08675 and IMCC3135_RS08600 and IMCC3135_RS08445 and IMCC3135_RS26285 and IMCC3135_RS08640 and IMCC3135_RS01625 and IMCC3135_RS01610 and IMCC3135_RS08655 and IMCC3135_RS08610 and IMCC3135_RS24730 and IMCC3135_RS04820 and IMCC3135_RS08680

172. Adenosine 3',5'-bisphosphate 3'-phosphohydrolase (rxn00137_c0), EC 3.1.3.7
   H2O + Adenosine 3-5-bisphosphate -> Phosphate + AMP  (cytosol)
   Genes: IMCC3135_RS32595

173. 2-Acetolactate methylmutase (rxn02187_c0), EC 5.4.99.3
   ALCTT <-> 2-Oxo-3-hydroxyisovalerate  (cytosol)
   Genes: IMCC3135_RS12900

174. 3-Oxooctodecanoyl-ACP:malonyl-[acyl-carrier-protein] C-acyltransferase (decarboxylating) (rxn05460_c0), EC 2.3.1.0
   hexadecanoyl-acp + Malonyl-acyl-carrierprotein- -> CO2 + ACP + 3-Oxooctodecanoyl-ACP  (cytosol)
   Genes: IMCC3135_RS21555 and IMCC3135_RS23700

175. 3-Hydroxyoctodecanoyl-ACP:NADP+ oxidoreductase (rxn05461_c0), EC 1.1.1.0
   NADPH + H+ + 3-Oxooctodecanoyl-ACP <-> NADP + 3-Hydroxyoctodecanoyl-ACP  (cytosol)
   Genes: IMCC3135_RS16475 and IMCC3135_RS00345 and IMCC3135_RS16435 and IMCC3135_RS09640 and IMCC3135_RS23710 and IMCC3135_RS10640 and IMCC3135_RS21075 and IMCC3135_RS22885 and IMCC3135_RS13185 and IMCC3135_RS06830 and IMCC3135_RS15935 and IMCC3135_RS07135 and IMCC3135_RS15350 and IMCC3135_RS16565 and IMCC3135_RS19505 and IMCC3135_RS30790 and IMCC3135_RS13835 and IMCC3135_RS25730 and IMCC3135_RS02325 and IMCC3135_RS03925

176. isopentadecanoyl-lipoteichoic acid synthesis (n=24), linked, N-acetylglucosamine substituted (rxn10313_c0), EC 2.7.8.-
   24 UDP-N-acetylglucosamine + Isopentadecanoyllipoteichoic acid (n=24), linked, unsubstituted <-> 24 UDP + Isopentadecanoyllipoteichoic acid (n=24), linked, N-acetyl-D-glucosamine  (cytosol)
   Genes: IMCC3135_RS22025

177. rxn04132 (rxn04132_c0)
   H2O + 5-Hydroxyisourate -> CO2 + H+ + (R)-Allantoin  (cytosol)

178. D-mannose-6-phosphate aldose-ketose-isomerase (rxn00559_c0), EC 5.3.1.8
   D-mannose-6-phosphate <-> D-fructose-6-phosphate  (cytosol)
   Genes: IMCC3135_RS02625

179. ATP:D-fructose 6-phosphotransferase (rxn00547_c0), EC 2.7.1.1, 2.7.1.4
   ATP + D-Fructose <-> ADP + H+ + D-fructose-6-phosphate  (cytosol)
   Genes: IMCC3135_RS12015 and IMCC3135_RS23025 and IMCC3135_RS33425

180. D-glucose-6-phosphate aldose-ketose-isomerase (rxn00558_c0), EC 5.3.1.9
   D-glucose-6-phosphate <-> D-fructose-6-phosphate  (cytosol)
   Genes: IMCC3135_RS25690

181. ATP:5-dehydro-2-deoxy-D-gluconate 6-phosphotransferase (rxn03932_c0)
   ATP + DKH <-> ADP + H+ + DKHP  (cytosol)
   Genes: IMCC3135_RS16300 and IMCC3135_RS21145 and IMCC3135_RS16290 and IMCC3135_RS21140

182. isoheptadecanoyl-lipoteichoic acid synthesis (n=24), linked, N-acetylglucosamine substituted (rxn10310_c0), EC 2.7.8.-
   24 UDP-N-acetylglucosamine + Isoheptadecanoyllipoteichoic acid (n=24), linked, unsubstituted <-> 24 UDP + Isoheptadecanoyllipoteichoic acid (n=24), linked, N-acetyl-D-glucosamine  (cytosol)
   Genes: IMCC3135_RS22025

183. FACOAL140(ISO) (rxn05247_c0), EC 6.2.1.3
   ATP + CoA + fa1 -> PPi + AMP + fa1coa  (cytosol)
   Genes: IMCC3135_RS16585 and IMCC3135_RS17135 and IMCC3135_RS03555 and IMCC3135_RS03485 and IMCC3135_RS12270 and IMCC3135_RS21735 and IMCC3135_RS19845 and IMCC3135_RS18985 and IMCC3135_RS23345 and IMCC3135_RS24175 and IMCC3135_RS15085 and IMCC3135_RS32785 and IMCC3135_RS22785

184. beta-glucosidase (methyl-alpha-D-glucoside) (rxn09978_c0), EC 3.2.1.21
   H2O + alpha-Methyl-D-glucoside <-> D-Glucose + Methanol  (cytosol)
   Genes: IMCC3135_RS23375 and IMCC3135_RS14505

185. D-glucose aldose-ketose-isomerase (rxn00223_c0), EC 5.3.1.5
   D-Glucose <-> D-Fructose  (cytosol)
   Genes: IMCC3135_RS19200 and IMCC3135_RS30930

186. beta-glucosidase (rxn09979_c0), EC 3.2.1.21
   H2O + beta-Methylglucoside <-> D-Glucose + Methanol  (cytosol)
   Genes: IMCC3135_RS23375 and IMCC3135_RS14505

187. rxn00847 (rxn00847_c0), EC 1.1.99.8
   Pyrroloquinoline-quinone + Methanol -> Formaldehyde + PQQH2  (cytosol)
   Genes: IMCC3135_RS00475

188. 4-methyl-trans-pent-2-enoyl-ACP:NAD+ oxidoreductase (A-specific) (rxn05445_c0), EC 1.3.1.0
   NADH + H+ + 4-methyl-trans-pent-2-enoyl-ACP -> NAD + 4-methyl-pentanoyl-ACP  (cytosol)
   Genes: IMCC3135_RS25260 and IMCC3135_RS23175

189. 4-methyl-pentanoyl-ACP:malonyl-[acyl-carrier-protein] C-acyltransferase (decarboxylating) (rxn05413_c0), EC 2.3.1.0
   Malonyl-acyl-carrierprotein- + 4-methyl-pentanoyl-ACP -> CO2 + ACP + 6-methyl-3-oxo-heptanoyl-ACP  (cytosol)
   Genes: IMCC3135_RS21555 and IMCC3135_RS23700

190. 6-methyl-3-oxo-heptanoyl-ACP:NADP+ oxidoreductase (rxn05414_c0), EC 1.1.1.0
   NADPH + H+ + 6-methyl-3-oxo-heptanoyl-ACP <-> NADP + 6-methyl-3-hydroxy-heptanoyl-ACP  (cytosol)
   Genes: IMCC3135_RS16475 and IMCC3135_RS00345 and IMCC3135_RS16435 and IMCC3135_RS09640 and IMCC3135_RS23710 and IMCC3135_RS10640 and IMCC3135_RS21075 and IMCC3135_RS22885 and IMCC3135_RS13185 and IMCC3135_RS06830 and IMCC3135_RS15935 and IMCC3135_RS13835 and IMCC3135_RS15350 and IMCC3135_RS16565 and IMCC3135_RS19505 and IMCC3135_RS30790 and IMCC3135_RS07135 and IMCC3135_RS25730 and IMCC3135_RS02325 and IMCC3135_RS03925

191. 12-methyl-trans-tridec-2-enoyl-ACP:NAD+ oxidoreductase (A-specific) (rxn05449_c0), EC 1.3.1.0
   NADH + H+ + 12-methyl-trans-tridec-2-enoyl-ACP -> NAD + 12-methyl-tridecanoyl-ACP  (cytosol)
   Genes: IMCC3135_RS25260 and IMCC3135_RS23175

192. 12-methyl-tridecanoyl-ACP:malonyl-[acyl-carrier-protein] C-acyltransferase (decarboxylating) (rxn05429_c0), EC 2.3.1.0
   Malonyl-acyl-carrierprotein- + 12-methyl-tridecanoyl-ACP -> CO2 + ACP + 14-methyl-3-oxo-pentadecanoyl-ACP  (cytosol)
   Genes: IMCC3135_RS21555 and IMCC3135_RS23700

193. 14-methyl-3-oxo-pentadecanoyl-ACP:NADP+ oxidoreductase (rxn05430_c0), EC 1.1.1.0
   NADPH + H+ + 14-methyl-3-oxo-pentadecanoyl-ACP <-> NADP + 14-methyl-3-hydroxy-pentadecanoyl-ACP  (cytosol)
   Genes: IMCC3135_RS16475 and IMCC3135_RS00345 and IMCC3135_RS16435 and IMCC3135_RS09640 and IMCC3135_RS23710 and IMCC3135_RS10640 and IMCC3135_RS21075 and IMCC3135_RS22885 and IMCC3135_RS13185 and IMCC3135_RS06830 and IMCC3135_RS15935 and IMCC3135_RS07135 and IMCC3135_RS15350 and IMCC3135_RS16565 and IMCC3135_RS19505 and IMCC3135_RS30790 and IMCC3135_RS13835 and IMCC3135_RS25730 and IMCC3135_RS02325 and IMCC3135_RS03925

194. Glycerone phosphate phosphohydrolase (alkaline optimum) (rxn00743_c0), EC 3.1.3.1, 3.1.3.2
   H2O + Glycerone-phosphate -> Phosphate + Glycerone  (cytosol)
   Genes: IMCC3135_RS04770 and IMCC3135_RS05580 and IMCC3135_RS01860 and IMCC3135_RS10070 and IMCC3135_RS14600 and IMCC3135_RS29560 and IMCC3135_RS02500

195. glycerol-3-phosphate: acyl-coa acyltransferase (16:0) (rxn10202_c0), EC 2.3.1.15
   H+ + Glycerol-3-phosphate + Palmitoyl-CoA -> CoA + 1-hexadecanoyl-sn-glycerol 3-phosphate  (cytosol)
   Genes: IMCC3135_RS06350 or (IMCC3135_RS05105 and IMCC3135_RS21560)

196. palmitoyl-1-acylglycerol-3-phosphate O-acyltransferase (rxn10211_c0), EC 2.3.1.51
   Palmitoyl-CoA + 1-hexadecanoyl-sn-glycerol 3-phosphate -> CoA + 1,2-dihexadecanoyl-sn-glycerol 3-phosphate  (cytosol)
   Genes: IMCC3135_RS04865 and IMCC3135_RS04835

197. 4a-hydroxytetrahydrobiopterin hydro-lyase (rxn03236_c0), EC 4.2.1.96
   4a-Hydroxytetrahydrobiopterin <-> H2O + Dihydrobiopterin  (cytosol)
   Genes: IMCC3135_RS19125

198. FACOAL170(ISO) (rxn05252_c0), EC 6.2.1.3
   ATP + CoA + fa11 -> PPi + AMP + fa11coa  (cytosol)
   Genes: IMCC3135_RS16585 and IMCC3135_RS17135 and IMCC3135_RS03555 and IMCC3135_RS03485 and IMCC3135_RS12270 and IMCC3135_RS23345 and IMCC3135_RS19845 and IMCC3135_RS21735 and IMCC3135_RS18985 and IMCC3135_RS24175 and IMCC3135_RS15085 and IMCC3135_RS32785 and IMCC3135_RS22785

199. stearoyl-lipoteichoic acid synthesis (n=24), linked, N-acetylglucosamine substituted (rxn10309_c0), EC 2.7.8.-
   24 UDP-N-acetylglucosamine + Stearoyllipoteichoic acid (n=24), linked, unsubstituted <-> 24 UDP + Stearoyllipoteichoic acid (n=24), linked, N-acetyl-D-glucosamine  (cytosol)
   Genes: IMCC3135_RS22025

200. FACOAL150(ISO) (rxn05249_c0), EC 6.2.1.3
   ATP + CoA + fa3 -> PPi + AMP + fa3coa  (cytosol)
   Genes: IMCC3135_RS16585 and IMCC3135_RS17135 and IMCC3135_RS03555 and IMCC3135_RS03485 and IMCC3135_RS12270 and IMCC3135_RS21735 and IMCC3135_RS19845 and IMCC3135_RS18985 and IMCC3135_RS23345 and IMCC3135_RS24175 and IMCC3135_RS15085 and IMCC3135_RS32785 and IMCC3135_RS22785

201. Dihydrolipoamide:NAD+ oxidoreductase (rxn01241_c0), EC 1.8.1.4
   NAD + Dihydrolipoamide <-> NADH + H+ + Lipoamide  (cytosol)
   Genes: IMCC3135_RS32740 or (IMCC3135_RS11580 and IMCC3135_RS11410)

202. isohexadecanoyl-lipoteichoic acid synthesis (n=24), linked, N-acetylglucosamine substituted (rxn10315_c0), EC 2.7.8.-
   24 UDP-N-acetylglucosamine + Isohexadecanoyllipoteichoic acid (n=24), linked, unsubstituted <-> 24 UDP + Isohexadecanoyllipoteichoic acid (n=24), linked, N-acetyl-D-glucosamine  (cytosol)
   Genes: IMCC3135_RS22025

203. 8-methyl-trans-non-2-enoyl-ACP:NAD+ oxidoreductase (A-specific) (rxn05447_c0), EC 1.3.1.0
   NADH + H+ + 8-methyl-trans-non-2-enoyl-ACP -> NAD + 8-methyl-nonanoyl-ACP  (cytosol)
   Genes: IMCC3135_RS25260 and IMCC3135_RS23175

204. 8-methyl-nonanoyl-ACP:malonyl-[acyl-carrier-protein] C-acyltransferase (decarboxylating) (rxn05421_c0), EC 2.3.1.0
   Malonyl-acyl-carrierprotein- + 8-methyl-nonanoyl-ACP -> CO2 + ACP + 10-methyl-3-oxo-undecanoyl-ACP  (cytosol)
   Genes: IMCC3135_RS21555 and IMCC3135_RS23700

205. 10-methyl-3-oxo-undecanoyl-ACP:NADP+ oxidoreductase (rxn05422_c0), EC 1.1.1.0
   NADPH + H+ + 10-methyl-3-oxo-undecanoyl-ACP <-> NADP + 10-methyl-3-hydroxy-undecanoyl-ACP  (cytosol)
   Genes: IMCC3135_RS16475 and IMCC3135_RS00345 and IMCC3135_RS16435 and IMCC3135_RS09640 and IMCC3135_RS23710 and IMCC3135_RS10640 and IMCC3135_RS21075 and IMCC3135_RS22885 and IMCC3135_RS13185 and IMCC3135_RS06830 and IMCC3135_RS15935 and IMCC3135_RS07135 and IMCC3135_RS13835 and IMCC3135_RS16565 and IMCC3135_RS19505 and IMCC3135_RS30790 and IMCC3135_RS15350 and IMCC3135_RS25730 and IMCC3135_RS02325 and IMCC3135_RS03925

206. 1,4-alpha-glucan-branching enzyme (rxn05740_c0)
   Phosphate + Glycogen <-> Glucose-1-phosphate + glycogen(n-1)  (cytosol)
   Genes: IMCC3135_RS12060

207. CDP-glycerol:poly(glycerophosphate) glycerophosphotransferase (rxn10192_c0), EC 2.7.8.12
   45 CDPglycerol + N-Acetyl-beta-D-mannosaminyl-1,4-N-acetyl-D- glucosaminyldiphosphoundecaprenol <-> 45 CMP + 45 H+ + Prenol-45n teichoic acid  (cytosol)
   Genes: IMCC3135_RS03465

208. rxn04133 (rxn04133_c0)
   H2O + 5-Hydroxyisourate -> CO2 + H+ + Allantoin  (cytosol)

209. Nomega,Nomega'-dimethyl-L-arginine dimethylamidohydrolase (rxn01819_c0), EC 3.5.3.18
   H2O + NG,NG-Dimethyl-L-arginine -> Citrulline + (CH3)2NH  (cytosol)
   Genes: IMCC3135_RS23320

210. myristoyl-lipoteichoic acid synthesis (n=24), linked, N-acetylglucosamine substituted (rxn10308_c0), EC 2.7.8.-
   24 UDP-N-acetylglucosamine + Myristoyllipoteichoic acid (n=24), linked, unsubstituted <-> 24 UDP + Myristoyllipoteichoic acid (n=24), linked, N-acetyl-D-glucosamine  (cytosol)
   Genes: IMCC3135_RS22025

211. protein-dithiol:NADP+ oxidoreductase (rxn06526_c0), EC 1.8.1.8
   NADP + Protein dithiol <-> NADPH + H+ + Protein disulfide  (cytosol)
   Genes: IMCC3135_RS06415

212. Cystathionine L-homocysteine-lyase (deaminating) (rxn00950_c0), EC 4.4.1.8
   H2O + Cystathionine -> NH3 + Pyruvate + Homocysteine  (cytosol)
   Genes: IMCC3135_RS15185 or IMCC3135_RS32120

213. 2-Acetolactate pyruvate-lyase (carboxylating) (rxn02185_c0), EC 2.2.1.6
   TPP + ALCTT <-> Pyruvate + 2-Hydroxyethyl-ThPP  (cytosol)
   Genes: IMCC3135_RS27190 and IMCC3135_RS27195

214. (S)-2-Aceto-2-hydroxybutanoate pyruvate-lyase (carboxylating) (rxn03194_c0), EC 2.2.1.6
   2-Oxobutyrate + 2-Hydroxyethyl-ThPP <-> TPP + 2-Aceto-2-hydroxybutanoate  (cytosol)
   Genes: IMCC3135_RS27190 and IMCC3135_RS27195

215. trans-Octodec-2-enoyl-ACP:NAD+ oxidoreductase (A-specific) (rxn05464_c0), EC 1.3.1.0
   NADH + H+ + trans-Octodec-2-enoyl-ACP -> NAD + Octodecanoyl-ACP  (cytosol)
   Genes: IMCC3135_RS25260 and IMCC3135_RS23175

216. 2-Methylpropanoyl-CoA:oxygen 2,3-oxidoreductase (rxn01923_c0), EC 1.3.99.2
   O2 + 2 Isobutyryl-CoA -> 2 H2O + 2 Methacrylyl-CoA  (cytosol)
   Genes: IMCC3135_RS13840 and IMCC3135_RS16560 and IMCC3135_RS23105 and IMCC3135_RS12585

217. Methylamine:(acceptor) oxidoreductase (deaminating) (rxn00431_c0), EC 1.4.99.3
   H2O + Methanamine -> NH3 + Formaldehyde + 2 H+  (cytosol)
   Genes: IMCC3135_RS19435 or IMCC3135_RS19420

218. isotetradecanoyl-lipoteichoic acid synthesis (n=24), linked, N-acetylglucosamine substituted (rxn10312_c0), EC 2.7.8.-
   24 UDP-N-acetylglucosamine + Isotetradecanoyllipoteichoic acid (n=24), linked, unsubstituted <-> 24 UDP + Isotetradecanoyllipoteichoic acid (n=24), linked, N-acetyl-D-glucosamine  (cytosol)
   Genes: IMCC3135_RS22025

219. menaquinone biosynthesis protein-related (rxn04675_c0), EC 2.5.1.64, 4.1.1.71, 4.1.3.-
   2-Oxoglutarate + H+ + Isochorismate -> CO2 + Pyruvate + SHCHC  (cytosol)

220. peptide-methionine:thioredoxin-disulfide S-oxidoreductase (rxn07438_c0), EC 1.8.4.12
   H2O + trdox + Peptide-L-methionine <-> trdrd + Peptide-L-methionine (R)-S-oxide  (cytosol)
   Genes: IMCC3135_RS25975

221. hydrogen peroxide reductase (thioredoxin) (rxn09296_c0), EC 1.11.1.-
   H2O2 + trdrd -> 2 H2O + trdox  (cytosol)
   Genes: IMCC3135_RS31825 and IMCC3135_RS06800 and IMCC3135_RS13700

222. Spermidine synthase (rxn13085_c0)
   S-Adenosyl-L-methionine + Putrescine -> CO2 + 5-Methylthioadenosine + Spermidine  (cytosol)

223. S-Adenosyl-L-methionine hydrolase (rxn00125_c0), EC 3.3.1.2
   H+ + 5-Methylthioadenosine + L-Homoserine -> H2O + S-Adenosyl-L-methionine  (cytosol)